EMBL GEMs Ethanoligenens harbinense YUAN 3: Methylglyoxal Metabolism
Organism: Ethanoligenens harbinense YUAN 3
6 reactions and 8 genes.
The model file names no subsystems; reactions are grouped by the subsystem or pathway that their identifiers have in BiGG, VMH, KEGG or MetaCyc, so a group may be only a fragment of its pathway.

1. Methylglyoxal synthase, EC 4.2.3.3
   Dihydroxyacetone phosphate -> Methylglyoxal + Phosphate  (cytosol)
   Genes: WP_013484255.1 or WP_083803539.1 (can also be spontaneous)

2. Aldose reductase (methylglyoxal), EC 1.1.1.-
   H+ + Methylglyoxal + NADPH -> Acetol + NADP+  (cytosol)
   Genes: WP_013486054.1

3. D-Lactaldehyde:NAD+ 1-oxidoreductase, EC 1.1.1.79
   H+ + Methylglyoxal + NADH -> D-Lactaldehyde + NAD+  (cytosol)
   Genes: WP_013485605.1

4. L-Lactaldehyde:NADP+ 1-oxidoreductase, EC 1.2.1.49
   H+ + Methylglyoxal + NADPH -> L-Lactaldehyde + NADP+  (cytosol)

5. Lactoylglutathione lyase, EC 4.4.1.5
   Reduced glutathione + Methylglyoxal -> (R)-S-Lactoylglutathione  (cytosol)
   Genes: WP_013485468.1 or WP_013486598.1

6. Hydroxyacylglutathione hydrolase, EC 3.1.2.6
   H2O + (R)-S-Lactoylglutathione -> Reduced glutathione + H+ + D-Lactate  (cytosol)
   Genes: WP_013484230.1 or WP_013484308.1